One subsystem of GCA_000018045.1 (dienerlab/2026_strain_course), a genome-scale metabolic model of an organism or community that the file does not name: 4 reactions and 3 genes.

1. chorismate pyruvate-lyase (4-hydroxybenzoate-forming), EC 4.1.3.40
   Chorismate → Pyruvate + 4-Hydroxybenzoate  (cytosol)
   Genes: CP000822_1_3228
   KEGG R01302; MetaNetX MNXR96711

2. 2-amino-4-hydroxy-6-(D-erythro-1,2,3-trihydroxypropyl)-7,8-dihydropteridine glycolaldehyde-lyase, EC 4.1.2.25
   Dihydroneopterin → Glycolaldehyde + 6-hydroxymethyl dihydropterin  (cytosol)
   Genes: CP000822_1_3699
   MetaNetX MNXR97415

3. ATP:2-amino-4-hydroxy-6-hydroxymethyl-7,8-dihydropteridine 6'-pyrophosphotransferase, EC 2.7.6.3
   ATP + 6-hydroxymethyl dihydropterin → H+ + AMP + 2-Amino-4-hydroxy-6-hydroxymethyl-7-8-dihydropteridinediphosphate  (cytosol)
   Genes: CP000822_1_2683
   KEGG R03503; MetaNetX MNXR100694

4. 2-amino-4-hydroxy-6-hydroxymethyldihydropteridine diphosphokinase, EC 2.7.6.3
   ATP + 2-amino-6-[1-hydroxyethyl]-7-methyl-7,8-dihydropterin → 2 H+ + AMP + [1-(2-amino-7-methyl-4-oxo-7,8-dihydro-3H-pteridin-6-yl)]ethyl diphosphate  (cytosol)
   Genes: CP000822_1_2683

Genes: CP000822_1_3228, CP000822_1_2683, CP000822_1_3699

Subsystem: tetrahydromethanopterin biosynthesis